One subsystem of YL31 (AGStecher/OMM12-Resource), a genome-scale metabolic model of Flavonifractor plautii: 3 reactions and 1 gene.

- Neu5Ac ⇌ Pyruvate + N-Acetyl-D-mannosamine in the cytosol. N-Acetylneuraminate pyruvate-lyase (N-acetyl-D-mannosamine-forming) (EC 4.1.3.3), encoded by QQR06203_1. KEGG R01811; MetaNetX MNXR95296.
- 5-acetamido-3,5-dideoxy-D-glycero-alpha-D-galacto-non-2-ulopyranosonate ⇌ Pyruvate + N-Acetyl-D-mannosamine in the cytosol. N-Acetylneuraminate pyruvate-lyase (N-acetyl-D-mannosamine-forming) (EC 4.1.3.3), encoded by QQR06203_1.
- 5-acetamido-3,5-dideoxy-D-glycero-beta-D-galacto-non-2-ulopyranosonate ⇌ Pyruvate + N-Acetyl-D-mannosamine in the cytosol. N-Acetylneuraminate pyruvate-lyase (N-acetyl-D-mannosamine-forming) (EC 4.1.3.3), encoded by QQR06203_1.

Subsystem: N-acetylneuraminate and N-acetylmannosamine degradation I